One subsystem of Path2Models BMID000000141972, a genome-scale metabolic model of Halobacterium salinarum (strain ATCC 29341 / DSM 671 / R1): 4 reactions and 3 genes.
The model assigns no subsystems; reactions are grouped by the KEGG pathway of their KEGG reaction, so a group may be only a fragment of its pathway. Arrows are two-way because the pipeline did not curate directions.

1. D-glyceraldehyde-3-phosphate aldose-ketose-isomerase, EC 5.3.1.1
   glycerone phosphate <=> D-glyceraldehyde 3-phosphate  (intracellular)
   Genes: tpiA or MetaCyc_GJVF_852_MONOMER

2. 1D-myo-Inositol 3-phosphate phosphohydrolase, EC 3.1.3.25
   H2O + 1D-myo-inositol 3-phosphate(2-) <=> myo-inositol + phosphate  (intracellular)
   Genes: OE_RS05370

3. 1D-myo-Inositol 4-phosphate phosphohydrolase, EC 3.1.3.25
   H2O + 1D-myo-inositol 4-phosphate(2-) <=> myo-inositol + phosphate  (intracellular)
   Genes: OE_RS05370

4. 1D-myo-Inositol 1-phosphate phosphohydrolase, EC 3.1.3.25
   H2O + 1D-myo-inositol 1-phosphate(2-) <=> myo-inositol + phosphate  (intracellular)
   Genes: OE_RS05370

Genes: tpiA, MetaCyc_GJVF_852_MONOMER, OE_RS05370

Subsystem: Inositol phosphate metabolism